One subsystem of Path2Models BMID000000140606, a genome-scale metabolic model of Actinobacillus pleuropneumoniae serotype 7 (strain AP76): 1 reaction and 4 genes.
The model assigns no subsystems; reactions are grouped by the KEGG pathway of their KEGG reaction, so a group may be only a fragment of its pathway. Arrows are two-way because the pipeline did not curate directions.

1. Acetyl-CoA:carbon-dioxide ligase (ADP-forming), EC 6.4.1.2
   H(+) + malonyl-CoA(5-) + ADP + phosphate <-> acetyl-CoA(4-) + ATP + bicarbonate  (intracellular)
   Genes: APP7_0676 or APP7_1546 or APP7_1954 or APP7_1955
   KEGG R00742

Subsystem: Tetracycline biosynthesis